KBase model GCF_000072485.1: Reactions with no subsystem (part 1 of 2)
Organism: Stenotrophomonas maltophilia K279a
203 reactions and 179 genes.

reaction | equation | compartment | EC | gene rule | PMID
FACOAL160(ISO) | ATP + CoA + fa6 -> PPi + AMP + fa6coa | cytosol | 6.2.1.3 | SMLT_RS10750 | -
isohexadecanoyl-1-acylglycerol-3-phosphate O-acyltransferase | fa6coa + 1-isohexadecanoyl-sn-glycerol 3-phosphate -> CoA + H+ + 1,2-diisohexadecanoyl-sn-glycerol 3-phosphate | cytosol | 2.3.1.51 | SMLT_RS20225 | -
isohexadecanoyl-phosphatidate cytidylyltransferase | CTP + 1,2-diisohexadecanoyl-sn-glycerol 3-phosphate <-> PPi + H+ + CDP-1,2-diisohexadecanoylglycerol | cytosol | 2.7.7.41 | SMLT_RS07200 and SMLT_RS20220 | -
isohexadecanoyl-CDPdiacylglycerol-serine O-phosphatidyltransferase | L-Serine + CDP-1,2-diisohexadecanoylglycerol -> CMP + 2 H+ + Diisohexadecanoylphosphatidylserine | cytosol | 2.7.8.8 | SMLT_RS14145 and SMLT_RS03190 | -
isohexadecanoyl-phosphatidylserine decarboxylase | 2 H+ + Diisohexadecanoylphosphatidylserine <-> CO2 + Diisohexadecanoylphosphatidylethanolamine | cytosol | 4.1.1.65 | SMLT_RS16335 | -
isohexadecanoyl-CDPdiacylglycerol:sn-glycerol-3-phosphate 3-phosphatidyltransferase | Glycerol-3-phosphate + CDP-1,2-diisohexadecanoylglycerol <-> CMP + Diisohexadecanoylphosphatidylglycerophosphate | cytosol | 2.7.8.5 | SMLT_RS07930 and SMLT_RS20245 | -
isohexadecanoyl-Phosphatidylglycerophosphate phosphohydrolase | H2O + Diisohexadecanoylphosphatidylglycerophosphate -> Phosphate + H+ + Diisohexadecanoylphosphatidylglycerol | cytosol | 3.1.3.27 | SMLT_RS04640 | -
isohexadecanoyl-cardiolipin synthase | 2 Diisohexadecanoylphosphatidylglycerol <-> Glycerol + Isohexadecanoylcardiolipin (B. subtilis) | cytosol | - | SMLT_RS00060 and SMLT_RS21790 | -
stearoyl-cardiolipin synthase | 2 Phosphatidylglycerol dioctadecanoyl <-> Glycerol + Stearoylcardiolipin (B. subtilis) | cytosol | - | SMLT_RS00060 and SMLT_RS21790 | -
isoheptadecanoyl-cardiolipin synthase | 2 Diisoheptadecanoylphosphatidylglycerol <-> Glycerol + Isoheptadecanoylcardiolipin (B. subtilis) | cytosol | - | SMLT_RS00060 and SMLT_RS21790 | -
anteisoheptadecanoyl-cardiolipin synthase | 2 Dianteisoheptadecanoylphosphatidylglycerol <-> Glycerol + Anteisoheptadecanoylcardiolipin (B. subtilis) | cytosol | - | SMLT_RS00060 and SMLT_RS21790 | -
myristoyl-cardiolipin synthase | 2 Phosphatidylglycerol ditetradecanoyl <-> Glycerol + Myristoylcardiolipin (B. subtilis) | cytosol | - | SMLT_RS00060 and SMLT_RS21790 | -
isopentadecanoyl-cardiolipin synthase | 2 Diisopentadecanoylphosphatidylglycerol <-> Glycerol + Isopentadecanoylcardiolipin (B. subtilis) | cytosol | - | SMLT_RS00060 and SMLT_RS21790 | -
palmitoyl-cardiolipin synthase | 2 Phosphatidylglycerol dihexadecanoyl <-> Glycerol + Palmitoylcardiolipin (B. subtilis) | cytosol | - | SMLT_RS00060 and SMLT_RS21790 | -
isotetradecanoyl-cardiolipin synthase | 2 Diisotetradecanoylphosphatidylglycerol <-> Glycerol + Isotetradecanoylcardiolipin (B. subtilis) | cytosol | - | SMLT_RS00060 and SMLT_RS21790 | -
anteisopentadecanoyl-cardiolipin synthase | 2 Dianteisopentadecanoylphosphatidylglycerol <-> Glycerol + Anteisopentadecanoylcardiolipin (B. subtilis) | cytosol | - | SMLT_RS00060 and SMLT_RS21790 | -
GramNegativeBiomass auto biomass | 35.5403 H2O + 40.1102 ATP + 0.00309647 NAD + 0.00309647 NADP + 0.00309647 CoA + 0.00309647 FAD + 0.00309647 Pyridoxal phosphate + 0.00309647 S-Adenosyl-L-methionine + 0.219088 L-Glutamate + 0.00309647 Heme + 0.00309647 Mn2+ + 0.50987 Glycine + 0.00309647 Zn2+ + 0.427934 L-Alanine + 0.135407 GTP + 0.285438 L-Lysine + 0.200831 L-Aspartate + 0.00309647 GSH + 0.00309647 Sulfate + 0.246697 L-Arginine + 0.0841036 CTP + 0.219088 L-Glutamine + 0.179456 L-Serine + 0.00309647 TPP + 0.00309647 Cu2+ + 0.127801 L-Methionine + 0.0908319 UTP + 0.00309647 Ca2+ + 0.0472019 L-Tryptophan + 0.154519 L-Phenylalanine + 0.120677 L-Tyrosine + 0.0761465 L-Cysteine + 0.00309647 Tetrahydrofolate + 0.00309647 Cl- + 0.375389 L-Leucine + 0.0107961 dATP + 0.00309647 Putrescine + 0.0792636 L-Histidine + 0.184355 L-Proline + 0.200831 L-Asparagine + 0.00309647 Co2+ + 0.352233 L-Valine + 0.211073 L-Threonine + 0.00309647 Calomide + 0.00309647 10-Formyltetrahydrofolate + 0.00309647 K+ + 0.00309647 Riboflavin + 0.0212398 dGTP + 0.00309647 Mg + 0.00309647 Spermidine + 0.241799 L-Isoleucine + 0.00309647 5-Methyltetrahydrofolate + 0.0212398 dCTP + 0.0107961 TTP + 0.00309647 Siroheme + 0.0250106 Bactoprenyl diphosphate + 0.00309647 Fe2+ + 0.00309647 fe3 + 0.00309647 ACP + 0.00309647 2-Demethylmenaquinone 8 + 0.0250106 core oligosaccharide lipid A + 0.00309647 Menaquinone 8 + 0.010648 phosphatidylethanolamine dioctadecanoyl + 0.010648 Phosphatidylglycerol dioctadecanoyl + 0.00309647 Ubiquinone-8 + 0.0250106 Peptidoglycan polymer (n subunits) + 0.010648 Diisoheptadecanoylphosphatidylethanolamine + 0.010648 Dianteisoheptadecanoylphosphatidylethanolamine + 0.010648 Diisoheptadecanoylphosphatidylglycerol + 0.010648 Dianteisoheptadecanoylphosphatidylglycerol + 0.010648 Stearoylcardiolipin (B. subtilis) + 0.010648 Isoheptadecanoylcardiolipin (B. subtilis) + 0.010648 Anteisoheptadecanoylcardiolipin (B. subtilis) + Protein biosynthesis + DNA replication + RNA transcription -> 40 ADP + 39.9969 Phosphate + 0.48459 PPi + 40 H+ + 0.00309647 Dimethylbenzimidazole + 0.00309647 Cobinamide + Biomass + 0.00309647 apo-ACP + 0.0250106 Peptidoglycan polymer (n-1 subunits) | cytosol | - | - | -
Teichoic acid (glucose substituted) export | Prenol-45n teichoic acid-glucose substituted + Peptidoglycan polymer (n-1 subunits) <-> H+ + Undecaprenylphosphate + glycerol teichoic acid (n=45), linked, glucose substituted | cytosol | 3.6.3.40 | SMLT_RS02945 | -
Teichoic acid (unsubstituted) export | Prenol-45n teichoic acid + Peptidoglycan polymer (n-1 subunits) <-> H+ + Undecaprenylphosphate + glycerol teichoic acid (n=45), linked, unsubstituted | cytosol | 3.6.3.40 | SMLT_RS02945 | -
Teichoic acid (D-alanine substituted) export | Prenol-45n teichoic acid-alanine substituted + Peptidoglycan polymer (n-1 subunits) <-> H+ + Undecaprenylphosphate + glycerol teichoic acid (n=45), linked, D-ala substituted | cytosol | 3.6.3.40 | SMLT_RS02945 | -
Peptidoglycan subunit synthesis | Undecaprenyl-diphospho-N-acetylmuramoyl--N-acetylglucosamine-L-ala-D-glu-meso-2-6-diaminopimeloyl-D-ala-D-ala + Peptidoglycan polymer (n-1 subunits) <-> Bactoprenyl diphosphate + Peptidoglycan polymer (n subunits) | cytosol | - | SMLT_RS18220 and SMLT_RS17525 | -
isohexadecanoyl-Diacylglycerol kinase | ATP + 1,2-Diisohexadecanoyl-sn-glycerol <-> ADP + 1,2-diisohexadecanoyl-sn-glycerol 3-phosphate | cytosol | 2.7.1.107 | SMLT_RS03830 and SMLT_RS13345 | -
isohexadecanoyl-glycerol-3-phosphate O-acyltransferase | Glycerol-3-phosphate + fa6coa -> CoA + 1-isohexadecanoyl-sn-glycerol 3-phosphate | cytosol | 2.3.1.15 | SMLT_RS00445 | -
14-methyl-pentadecanoyl-ACP:[acyl-carrier-protein] transferase | CoA + 2 H+ + 14-methyl-pentadecanoyl-ACP <-> fa6coa + ACP | cytosol | 2.3.1.0 | SMLT_RS05955 and SMLT_RS04980 | -
[Acyl-carrier-protein] acetyltransferase | CoA + Myristoyl-ACP <-> Myristoyl-CoA + ACP | cytosol | - | SMLT_RS05955 and SMLT_RS04980 | -
myristoyl-glycerol-3-phosphate O-acyltransferase | Glycerol-3-phosphate + Myristoyl-CoA -> CoA + 1-tetradecanoyl-sn-glycerol 3-phosphate | cytosol | 2.3.1.15 | SMLT_RS00445 | -
myristoyl-1-acylglycerol-3-phosphate O-acyltransferase | H+ + Myristoyl-CoA + 1-tetradecanoyl-sn-glycerol 3-phosphate -> CoA + 1,2-ditetradecanoyl-sn-glycerol 3-phosphate | cytosol | 2.3.1.51 | SMLT_RS20225 | -
stearyl-ACP:[acyl-carrier-protein] transferase | CoA + H+ + Octodecanoyl-ACP <-> strcoa + ACP | cytosol | 2.3.1.3 | SMLT_RS05955 and SMLT_RS04980 | -
stearoyl-1-acylglycerol-3-phosphate O-acyltransferase | H+ + strcoa + 1-octadecanoyl-sn-glycerol 3-phosphate -> CoA + 1,2-dioctadecanoyl-sn-glycerol 3-phosphate | cytosol | 2.3.1.51 | SMLT_RS20225 | -
13-methyl-tetra-decanoyl-ACP:[acyl-carrier-protein] transferase | CoA + 2 H+ + 13-methyl-tetra-decanoyl-ACP <-> fa3coa + ACP | cytosol | 2.3.1.0 | SMLT_RS05955 and SMLT_RS04980 | -
isopentadecanoyl-glycerol-3-phosphate O-acyltransferase | Glycerol-3-phosphate + fa3coa -> CoA + 1-isopentadecanoyl-sn-glycerol 3-phosphate | cytosol | 2.3.1.15 | SMLT_RS00445 | -
isopentadecanoyl-1-acylglycerol-3-phosphate O-acyltransferase | fa3coa + 1-isopentadecanoyl-sn-glycerol 3-phosphate -> CoA + H+ + 1,2-diisopentadecanoyl-sn-glycerol 3-phosphate | cytosol | 2.3.1.51 | SMLT_RS20225 | -
isopentadecanoyl-Diacylglycerol kinase | ATP + 1,2-Diisopentadecanoyl-sn-glycerol <-> ADP + 1,2-diisopentadecanoyl-sn-glycerol 3-phosphate | cytosol | 2.7.1.107 | SMLT_RS03830 and SMLT_RS13345 | -
isopentadecanoyl-phosphatidate cytidylyltransferase | CTP + 1,2-diisopentadecanoyl-sn-glycerol 3-phosphate <-> PPi + H+ + CDP-1,2-diisopentadecanoylglycerol | cytosol | 2.7.7.41 | SMLT_RS07200 and SMLT_RS20220 | -
isopentadecanoyl-CDPdiacylglycerol:sn-glycerol-3-phosphate 3-phosphatidyltransferase | Glycerol-3-phosphate + CDP-1,2-diisopentadecanoylglycerol <-> CMP + Diisopentadecanoylphosphatidylglycerophosphate | cytosol | 2.7.8.5 | SMLT_RS07930 and SMLT_RS20245 | -
isopentadecanoyl-Phosphatidylglycerophosphate phosphohydrolase | H2O + Diisopentadecanoylphosphatidylglycerophosphate -> Phosphate + H+ + Diisopentadecanoylphosphatidylglycerol | cytosol | 3.1.3.27 | SMLT_RS04640 | -
isopentadecanoyl-CDPdiacylglycerol-serine O-phosphatidyltransferase | L-Serine + CDP-1,2-diisopentadecanoylglycerol -> CMP + 2 H+ + Diisopentadecanoylphosphatidylserine | cytosol | 2.7.8.8 | SMLT_RS14145 and SMLT_RS03190 | -
isopentadecanoyl-phosphatidylserine decarboxylase | 2 H+ + Diisopentadecanoylphosphatidylserine <-> CO2 + Diisopentadecanoylphosphatidylethanolamine | cytosol | 4.1.1.65 | SMLT_RS16335 | -
2-methylbutanoyl-CoA:[acyl-carrier-protein] transferase | 2-Methylbutyryl-CoA + ACP <-> CoA + H+ + 2-methylbutyryl-ACP | cytosol | 2.3.1.0 | SMLT_RS05955 and SMLT_RS04980 | -
4-methyl-3-oxo-hexanoyl-ACP:malonyl-[acyl-carrier-protein] C-acyltransferase (decarboxylating) | Malonyl-acyl-carrierprotein- + 2-methylbutyryl-ACP -> CO2 + ACP + 4-methyl-3-oxo-hexanoyl-ACP | cytosol | 2.3.1.0 | SMLT_RS04995 and SMLT_RS04970 | -
2-methylpropionyl-CoA:[acyl-carrier-protein] transferase | Isobutyryl-CoA + ACP <-> CoA + H+ + isobutyryl-ACP | cytosol | 2.3.1.0 | SMLT_RS05955 and SMLT_RS04980 | -
2-methylpropionyl-ACP:malonyl-[acyl-carrier-protein] C-acyltransferase (decarboxylating) | Malonyl-acyl-carrierprotein- + isobutyryl-ACP -> CO2 + ACP + 4-methyl-3-oxo-pentanoyl-ACP | cytosol | 2.3.1.0 | SMLT_RS04995 and SMLT_RS04970 | -
14-methyl-hexa-decanoyl-ACP:[acyl-carrier-protein] transferase | CoA + 2 H+ + 14-methyl-hexa-decanoyl-ACP <-> fa12coa + ACP | cytosol | 2.3.1.0 | SMLT_RS05955 and SMLT_RS04980 | -
anteisoheptadecanoyl-1-acylglycerol-3-phosphate O-acyltransferase | fa12coa + 1-anteisoheptadecanoyl-sn-glycerol 3-phosphate -> CoA + H+ + 1,2-dianteisoheptadecanoyl-sn-glycerol 3-phosphate | cytosol | 2.3.1.51 | SMLT_RS20225 | -
anteisoheptadecanoyl-Diacylglycerol kinase | ATP + 1,2-Dianteisoheptadecanoyl-sn-glycerol <-> ADP + 1,2-dianteisoheptadecanoyl-sn-glycerol 3-phosphate | cytosol | 2.7.1.107 | SMLT_RS03830 and SMLT_RS13345 | -
anteisoheptadecanoyl-phosphatidate cytidylyltransferase | CTP + 1,2-dianteisoheptadecanoyl-sn-glycerol 3-phosphate <-> PPi + H+ + CDP-1,2-dianteisoheptadecanoylglycerol | cytosol | 2.7.7.41 | SMLT_RS07200 and SMLT_RS20220 | -
anteisoheptadecanoyl-CDPdiacylglycerol-serine O-phosphatidyltransferase | L-Serine + CDP-1,2-dianteisoheptadecanoylglycerol -> CMP + 2 H+ + Dianteisoheptadecanoylphosphatidylserine | cytosol | 2.7.8.8 | SMLT_RS14145 and SMLT_RS03190 | -
anteisoheptadecanoyl-phosphatidylserine decarboxylase | 2 H+ + Dianteisoheptadecanoylphosphatidylserine <-> CO2 + Dianteisoheptadecanoylphosphatidylethanolamine | cytosol | 4.1.1.65 | SMLT_RS16335 | -
anteisoheptadecanoyl-CDPdiacylglycerol:sn-glycerol-3-phosphate 3-phosphatidyltransferase | Glycerol-3-phosphate + CDP-1,2-dianteisoheptadecanoylglycerol <-> CMP + Dianteisoheptadecanoylphosphatidylglycerophosphate | cytosol | 2.7.8.5 | SMLT_RS07930 and SMLT_RS20245 | -
anteisoheptadecanoyl-Phosphatidylglycerophosphate phosphohydrolase | H2O + Dianteisoheptadecanoylphosphatidylglycerophosphate -> Phosphate + H+ + Dianteisoheptadecanoylphosphatidylglycerol | cytosol | 3.1.3.27 | SMLT_RS04640 | -
anteisoheptadecanoyl-glycerol-3-phosphate O-acyltransferase | Glycerol-3-phosphate + fa12coa -> CoA + 1-anteisoheptadecanoyl-sn-glycerol 3-phosphate | cytosol | 2.3.1.15 | SMLT_RS00445 | -
12-methyl-tetra-decanoyl-ACP:[acyl-carrier-protein] transferase | CoA + 2 H+ + 12-methyl-tetra-decanoyl-ACP <-> fa4coa + ACP | cytosol | 2.3.1.0 | SMLT_RS05955 and SMLT_RS04980 | -
anteisopentadecanoyl-glycerol-3-phosphate O-acyltransferase | Glycerol-3-phosphate + fa4coa -> CoA + 1-anteisopentadecanoyl-sn-glycerol 3-phosphate | cytosol | 2.3.1.15 | SMLT_RS00445 | -
anteisopentadecanoyl-1-acylglycerol-3-phosphate O-acyltransferase | fa4coa + 1-anteisopentadecanoyl-sn-glycerol 3-phosphate -> CoA + H+ + 1,2-dianteisopentadecanoyl-sn-glycerol 3-phosphate | cytosol | 2.3.1.51 | SMLT_RS20225 | -
anteisopentadecanoyl-phosphatidate cytidylyltransferase | CTP + 1,2-dianteisopentadecanoyl-sn-glycerol 3-phosphate <-> PPi + H+ + CDP-1,2-dianteisopentadecanoylglycerol | cytosol | 2.7.7.41 | SMLT_RS07200 and SMLT_RS20220 | -
anteisopentadecanoyl-CDPdiacylglycerol-serine O-phosphatidyltransferase | L-Serine + CDP-1,2-dianteisopentadecanoylglycerol -> CMP + 2 H+ + Dianteisopentadecanoylphosphatidylserine | cytosol | 2.7.8.8 | SMLT_RS14145 and SMLT_RS03190 | -
anteisopentadecanoyl-phosphatidylserine decarboxylase | 2 H+ + Dianteisopentadecanoylphosphatidylserine <-> CO2 + Dianteisopentadecanoylphosphatidylethanolamine | cytosol | 4.1.1.65 | SMLT_RS16335 | -
anteisopentadecanoyl-CDPdiacylglycerol:sn-glycerol-3-phosphate 3-phosphatidyltransferase | Glycerol-3-phosphate + CDP-1,2-dianteisopentadecanoylglycerol <-> CMP + Dianteisopentadecanoylphosphatidylglycerophosphate | cytosol | 2.7.8.5 | SMLT_RS07930 and SMLT_RS20245 | -
anteisopentadecanoyl-Phosphatidylglycerophosphate phosphohydrolase | H2O + Dianteisopentadecanoylphosphatidylglycerophosphate -> Phosphate + H+ + Dianteisopentadecanoylphosphatidylglycerol | cytosol | 3.1.3.27 | SMLT_RS04640 | -
anteisopentadecanoyl-Diacylglycerol kinase | ATP + 1,2-Dianteisopentadecanoyl-sn-glycerol <-> ADP + 1,2-dianteisopentadecanoyl-sn-glycerol 3-phosphate | cytosol | 2.7.1.107 | SMLT_RS03830 and SMLT_RS13345 | -
12-methyl-tridecanoyl-ACP:[acyl-carrier-protein] transferase | CoA + 2 H+ + 12-methyl-tridecanoyl-ACP <-> fa1coa + ACP | cytosol | 2.3.1.0 | SMLT_RS05955 and SMLT_RS04980 | -
isotetradecanoyl-1-acylglycerol-3-phosphate O-acyltransferase | fa1coa + 1-isotetradecanoyl-sn-glycerol 3-phosphate -> CoA + H+ + 1,2-diisotetradecanoyl-sn-glycerol 3-phosphate | cytosol | 2.3.1.51 | SMLT_RS20225 | -
isotetradecanoyl-phosphatidate cytidylyltransferase | CTP + 1,2-diisotetradecanoyl-sn-glycerol 3-phosphate <-> PPi + H+ + CDP-1,2-diisotetradecanoylglycerol | cytosol | 2.7.7.41 | SMLT_RS07200 and SMLT_RS20220 | -
isotetradecanoyl-CDPdiacylglycerol-serine O-phosphatidyltransferase | L-Serine + CDP-1,2-diisotetradecanoylglycerol -> CMP + 2 H+ + Diisotetradecanoylphosphatidylserine | cytosol | 2.7.8.8 | SMLT_RS14145 and SMLT_RS03190 | -
isotetradecanoyl-phosphatidylserine decarboxylase | 2 H+ + Diisotetradecanoylphosphatidylserine <-> CO2 + Diisotetradecanoylphosphatidylethanolamine | cytosol | 4.1.1.65 | SMLT_RS16335 | -
isotetradecanoyl-CDPdiacylglycerol:sn-glycerol-3-phosphate 3-phosphatidyltransferase | Glycerol-3-phosphate + CDP-1,2-diisotetradecanoylglycerol <-> CMP + Diisotetradecanoylphosphatidylglycerophosphate | cytosol | 2.7.8.5 | SMLT_RS07930 and SMLT_RS20245 | -
isotetradecanoyl-Phosphatidylglycerophosphate phosphohydrolase | H2O + Diisotetradecanoylphosphatidylglycerophosphate -> Phosphate + H+ + Diisotetradecanoylphosphatidylglycerol | cytosol | 3.1.3.27 | SMLT_RS04640 | -
isotetradecanoyl-Diacylglycerol kinase | ATP + 1,2-Diisotetradecanoyl-sn-glycerol <-> ADP + 1,2-diisotetradecanoyl-sn-glycerol 3-phosphate | cytosol | 2.7.1.107 | SMLT_RS03830 and SMLT_RS13345 | -
isotetradecanoyl-glycerol-3-phosphate O-acyltransferase | Glycerol-3-phosphate + fa1coa -> CoA + 1-isotetradecanoyl-sn-glycerol 3-phosphate | cytosol | 2.3.1.15 | SMLT_RS00445 | -
15-methyl-hexa-decanoyl-ACP:[acyl-carrier-protein] transferase | CoA + 2 H+ + 15-methyl-hexa-decanoyl-ACP <-> fa11coa + ACP | cytosol | 2.3.1.0 | SMLT_RS05955 and SMLT_RS04980 | -
isoheptadecanoyl-glycerol-3-phosphate O-acyltransferase | Glycerol-3-phosphate + fa11coa -> CoA + 1-isoheptadecanoyl-sn-glycerol 3-phosphate | cytosol | 2.3.1.15 | SMLT_RS00445 | -
isoheptadecanoyl-1-acylglycerol-3-phosphate O-acyltransferase | fa11coa + 1-isoheptadecanoyl-sn-glycerol 3-phosphate -> CoA + H+ + 1,2-diisoheptadecanoyl-sn-glycerol 3-phosphate | cytosol | 2.3.1.51 | SMLT_RS20225 | -
isoheptadecanoyl-Diacylglycerol kinase | ATP + 1,2-Diisoheptadecanoyl-sn-glycerol <-> ADP + 1,2-diisoheptadecanoyl-sn-glycerol 3-phosphate | cytosol | 2.7.1.107 | SMLT_RS03830 and SMLT_RS13345 | -
isoheptadecanoyl-phosphatidate cytidylyltransferase | CTP + 1,2-diisoheptadecanoyl-sn-glycerol 3-phosphate <-> PPi + H+ + CDP-1,2-diisoheptadecanoylglycerol | cytosol | 2.7.7.41 | SMLT_RS07200 and SMLT_RS20220 | -
isoheptadecanoyl-CDPdiacylglycerol-serine O-phosphatidyltransferase | L-Serine + CDP-1,2-diisoheptadecanoylglycerol -> CMP + 2 H+ + Diisoheptadecanoylphosphatidylserine | cytosol | 2.7.8.8 | SMLT_RS14145 and SMLT_RS03190 | -
isoheptadecanoyl-phosphatidylserine decarboxylase | 2 H+ + Diisoheptadecanoylphosphatidylserine <-> CO2 + Diisoheptadecanoylphosphatidylethanolamine | cytosol | 4.1.1.65 | SMLT_RS16335 | -
isoheptadecanoyl-CDPdiacylglycerol:sn-glycerol-3-phosphate 3-phosphatidyltransferase | Glycerol-3-phosphate + CDP-1,2-diisoheptadecanoylglycerol <-> CMP + Diisoheptadecanoylphosphatidylglycerophosphate | cytosol | 2.7.8.5 | SMLT_RS07930 and SMLT_RS20245 | -
isoheptadecanoyl-Phosphatidylglycerophosphate phosphohydrolase | H2O + Diisoheptadecanoylphosphatidylglycerophosphate -> Phosphate + H+ + Diisoheptadecanoylphosphatidylglycerol | cytosol | 3.1.3.27 | SMLT_RS04640 | -
3-methylbutanoyl-CoA:[acyl-carrier-protein] transferase | Isovaleryl-CoA + ACP <-> CoA + H+ + isovaleryl-ACP | cytosol | 2.3.1.0 | SMLT_RS05955 and SMLT_RS04980 | -
3-methylbutanoyl-ACP:malonyl-[acyl-carrier-protein] C-acyltransferase (decarboxylating) | Malonyl-acyl-carrierprotein- + isovaleryl-ACP -> CO2 + ACP + 5-methyl-3-oxo-hexanoyl-ACP | cytosol | 2.3.1.0 | SMLT_RS04995 and SMLT_RS04970 | -
5-methyl-3-oxo-hexanoyl-ACP:NADP+ oxidoreductase | NADPH + H+ + 5-methyl-3-oxo-hexanoyl-ACP <-> NADP + 5-methyl-3-hydroxy-hexanoyl-ACP | cytosol | 1.1.1.0 | SMLT_RS04985 | -
5-methyl-3-hydroxy-hexanoyl-ACP hydro-lyase | 5-methyl-3-hydroxy-hexanoyl-ACP -> H2O + 5-methyl-trans-hex-2-enoyl-ACP | cytosol | 4.2.1.0 | - | -
5-methyl-trans-hex-2-enoyl-ACP:NAD+ oxidoreductase (A-specific) | NADH + H+ + 5-methyl-trans-hex-2-enoyl-ACP -> NAD + 5-methyl-hexanoyl-ACP | cytosol | 1.3.1.0 | - | -
5-methyl-hexanoyl-ACP:malonyl-[acyl-carrier-protein] C-acyltransferase (decarboxylating) | Malonyl-acyl-carrierprotein- + 5-methyl-hexanoyl-ACP -> CO2 + ACP + 7-methyl-3-oxo-octanoyl-ACP | cytosol | 2.3.1.0 | SMLT_RS04995 and SMLT_RS04970 | -
7-methyl-3-oxo-octanoyl-ACP:NADP+ oxidoreductase | NADPH + H+ + 7-methyl-3-oxo-octanoyl-ACP <-> NADP + 7-methyl-3-hydroxy-octanoyl-ACP | cytosol | 1.1.1.0 | SMLT_RS04985 | -
7-methyl-3-hydroxy-octanoyl-ACP hydro-lyase | 7-methyl-3-hydroxy-octanoyl-ACP -> H2O + 7-methyl-trans-oct-2-enoyl-ACP | cytosol | 4.2.1.0 | - | -
7-methyl-trans-oct-2-enoyl-ACP:NAD+ oxidoreductase (A-specific) | NADH + H+ + 7-methyl-trans-oct-2-enoyl-ACP -> NAD + 7-methyl-octanoyl-ACP | cytosol | 1.3.1.0 | - | -
7-methyl-octanoyl-ACP:malonyl-[acyl-carrier-protein] C-acyltransferase (decarboxylating) | Malonyl-acyl-carrierprotein- + 7-methyl-octanoyl-ACP -> CO2 + ACP + 9-methyl-3-oxo-decanoyl-ACP | cytosol | 2.3.1.0 | SMLT_RS04995 and SMLT_RS04970 | -
9-methyl-3-oxo-decanoyl-ACP:NADP+ oxidoreductase | NADPH + H+ + 9-methyl-3-oxo-decanoyl-ACP <-> NADP + 9-methyl-3-hydroxy-decanoyl-ACP | cytosol | 1.1.1.0 | SMLT_RS04985 | -
9-methyl-3-hydroxy-decanoyl-ACP hydro-lyase | 9-methyl-3-hydroxy-decanoyl-ACP -> H2O + 9-methyl-trans-dec-2-enoyl-ACP | cytosol | 4.2.1.0 | - | -
9-methyl-trans-dec-2-enoyl-ACP:NAD+ oxidoreductase (A-specific) | NADH + H+ + 9-methyl-trans-dec-2-enoyl-ACP -> NAD + 9-methyl-decanoyl-ACP | cytosol | 1.3.1.0 | - | -
9-methyl-decanoyl-ACP:malonyl-[acyl-carrier-protein] C-acyltransferase (decarboxylating) | Malonyl-acyl-carrierprotein- + 9-methyl-decanoyl-ACP -> CO2 + ACP + 11-methyl-3-oxo-dodecanoyl-ACP | cytosol | 2.3.1.0 | SMLT_RS04995 and SMLT_RS04970 | -
11-methyl-3-oxo-dodecanoyl-ACP:NADP+ oxidoreductase | NADPH + H+ + 11-methyl-3-oxo-dodecanoyl-ACP <-> NADP + 11-methyl-3-hydroxy-dodecanoyl-ACP | cytosol | 1.1.1.0 | SMLT_RS04985 | -